One subsystem of panGardnerella_vaginalis (korem-lab/pymgpipe), a genome-scale metabolic model of Gardnerella vaginalis: 4 reactions.

reaction | equation | compartment | EC | gene rule | PMID
dihydrodipicolinate synthase | L-Aspartate 4-semialdehyde + Pyruvate -> 2,3-Dihydrodipicolinate + 2 Water + proton | cytosol | - | - | -
dihydrodipicolinate reductase (NADPH) | 2,3-Dihydrodipicolinate + proton + Nicotinamide adenine dinucleotide phosphate - reduced -> Nicotinamide adenine dinucleotide phosphate + 2,3,4,5-Tetrahydrodipicolinate | cytosol | 1.3.1.26 | - | -
2,3,4,5-Tetrahydrodipicolinate conversion to L-2-Amino-6-oxopimelate (spontaneous) | Water + proton + 2,3,4,5-Tetrahydrodipicolinate -> L-2-Amino-6-oxopimelate | cytosol | - | - | -
L-2-Amino-6-oxopimelate conversion to 2,3,4,5-Tetrahydrodipicolinate (spontaneous) | L-2-Amino-6-oxopimelate -> Water + proton + 2,3,4,5-Tetrahydrodipicolinate | cytosol | - | - | -

Subsystem: Lysine metabolism